A KEGG organism pathway
Organism: Acinetobacter baumannii MDR-ZJ06 (Prokaryotes > Bacteria > other Gammaproteobacteria > Acinetobacter)
Genes are placed on KEGG's reference pathway by orthology. The organism may not use every step.

Reaction sequence 1 (genes listed for only part of it)
1) Tetrahydrofolate <=> 5,10-Methylenetetrahydrofolate. 5,10-Methylenetetrahydrofolate + Glycine + H2O <=> Tetrahydrofolate + L-Serine (R00945, EC 2.1.2.1). Catalysed by glycine hydroxymethyltransferase: ABZJ_02699.
2) 5,10-Methylenetetrahydrofolate <=> 5,10-Methenyltetrahydrofolate. 5,10-Methylenetetrahydrofolate + NADP+ <=> 5,10-Methenyltetrahydrofolate + NADPH (R01220, EC 1.5.1.5). Catalysed by methylenetetrahydrofolate dehydrogenase (NADP+) / methenyltetrahydrofolate cyclohydrolase: ABZJ_03105.
3) 5,10-Methenyltetrahydrofolate <=> 10-Formyltetrahydrofolate. 5,10-Methenyltetrahydrofolate + H2O <=> 10-Formyltetrahydrofolate + H+ (R01655, EC 3.5.4.9). Catalysed by methylenetetrahydrofolate dehydrogenase (NADP+) / methenyltetrahydrofolate cyclohydrolase: ABZJ_03105.
4) 10-Formyltetrahydrofolate <=> Tetrahydrofolate. Reaction R00943. No gene is listed for this step.

Further reactions
  5-Methyltetrahydrofolate <=> Tetrahydrofolate. 5-Methyltetrahydrofolate + L-Homocysteine <=> Tetrahydrofolate + L-Methionine (R00946, EC 2.1.1.13). Catalysed by 5-methyltetrahydrofolate--homocysteine methyltransferase: ABZJ_01074.
  5,10-Methylenetetrahydrofolate <=> Dihydrofolate. dUMP + 5,10-Methylenetetrahydrofolate <=> Dihydrofolate + dTMP (R02101, EC 2.1.1.45). Catalysed by thymidylate synthase: thyA (ABZJ_00499).
  Dihydrofolate <=> Tetrahydrofolate. Tetrahydrofolate + NAD+ <=> Dihydrofolate + NADH + H+ (R00936, EC 1.5.1.3). Catalysed by dihydrofolate reductase: ABZJ_00498.
  Dihydrofolate <=> Tetrahydrofolate. Tetrahydrofolate + NADP+ <=> Dihydrofolate + NADPH + H+ (R00939, EC 1.5.1.3). Catalysed by dihydrofolate reductase: ABZJ_00498.
  5,10-Methylenetetrahydrofolate => 5-Methyltetrahydrofolate. 5-Methyltetrahydrofolate + NAD+ <=> 5,10-Methylenetetrahydrofolate + NADH + H+ (R07168, EC 1.5.1.54). Catalysed by methylenetetrahydrofolate reductase (NADH): ABZJ_02047, metF (ABZJ_02730).
  Folinic acid => 5,10-Methenyltetrahydrofolate. ATP + Folinic acid + H+ <=> ADP + Orthophosphate + 5,10-Methenyltetrahydrofolate (R02301, EC 6.3.3.2). Catalysed by 5-formyltetrahydrofolate cyclo-ligase: ABZJ_01139.
  5,10-Methenyltetrahydrofolate => Tetrahydrofolate. 5'-Phosphoribosylglycinamide + 5,10-Methenyltetrahydrofolate + H2O <=> 5'-Phosphoribosyl-N-formylglycinamide + Tetrahydrofolate (R04326, EC 2.1.2.2). Catalysed by phosphoribosylglycinamide formyltransferase 1: ABZJ_03033.
  10-Formyltetrahydrofolate => Tetrahydrofolate. 10-Formyltetrahydrofolate + H2O <=> Formate + Tetrahydrofolate (R00944, EC 3.5.1.10). Catalysed by formyltetrahydrofolate deformylase: purU (ABZJ_00492).
  10-Formyltetrahydrofolate => Tetrahydrofolate. L-Methionyl-tRNA + 10-Formyltetrahydrofolate <=> Tetrahydrofolate + N-Formylmethionyl-tRNA (R03940, EC 2.1.2.9). Catalysed by methionyl-tRNA formyltransferase: ABZJ_03846.
  10-Formyltetrahydrofolate <=> Tetrahydrofolate. 10-Formyltetrahydrofolate + 5'-Phosphoribosylglycinamide <=> Tetrahydrofolate + 5'-Phosphoribosyl-N-formylglycinamide (R04325, EC 2.1.2.2). Catalysed by phosphoribosylglycinamide formyltransferase 1: ABZJ_03033.
  10-Formyltetrahydrofolate <=> Tetrahydrofolate. 10-Formyltetrahydrofolate + 1-(5'-Phosphoribosyl)-5-amino-4-imidazolecarboxamide <=> Tetrahydrofolate + 1-(5'-Phosphoribosyl)-5-formamido-4-imidazolecarboxamide (R04560, EC 2.1.2.3). Catalysed by phosphoribosylaminoimidazolecarboxamide formyltransferase / IMP cyclohydrolase: purH (ABZJ_02541).
  Folate => Tetrahydrofolate. Tetrahydrofolate + 2 NAD+ <=> Folate + 2 NADH + 2 H+ (R00937, EC 1.5.1.3). Catalysed by dihydrofolate reductase: ABZJ_00498.
  Folate => Tetrahydrofolate. Tetrahydrofolate + 2 NADP+ <=> Folate + 2 NADPH + 2 H+ (R00940, EC 1.5.1.3). Catalysed by dihydrofolate reductase: ABZJ_00498.
  Folate <=> Dihydrofolate. Dihydrofolate + NAD+ <=> Folate + NADH + H+ (R02235, EC 1.5.1.3). Catalysed by dihydrofolate reductase: ABZJ_00498.
  Folate <=> Dihydrofolate. Dihydrofolate + NADP+ <=> Folate + NADPH + H+ (R02236, EC 1.5.1.3). Catalysed by dihydrofolate reductase: ABZJ_00498.

Name of this pathway: One carbon pool by folate - Acinetobacter baumannii MDR-ZJ06
KEGG pathway abz00670
Class: Metabolism > Metabolism of cofactors and vitamins

Modules complete in this genome
  Tetrahydrofolate biosynthesis, GTP => THF (M00126)
  Betaine biosynthesis, choline => betaine (M00555)
